model_Cauris2020 (icakin/Candidas): Ether lipid metabolism
Organism: an organism or community that the file does not name
9 reactions and 20 genes.

1. 1-Alkyl-sn-glycero-3-phosphate + NADP+ <=> O-Alkylglycerone phosphate + NADPH + H+ (R04360__mito), EC 1.1.1.101
   C03968_1-Alkyl-sn-glycero-3-phosphate + C00006_NADP+ <-> C00005_NADPH + C03715_O-Alkylglycerone phosphate + C00080_H+  (mitochondria)
   Genes: XP_025337446.1 or XP_025338679.1

2. 1-Alkyl-sn-glycero-3-phosphate + NADP+ <=> O-Alkylglycerone phosphate + NADPH + H+ (R04360__cyto), EC 1.1.1.101
   C00006_NADP+ + C03968_1-Alkyl-sn-glycero-3-phosphate <-> C00005_NADPH + C00080_H+ + C03715_O-Alkylglycerone phosphate  (cytoplasmic)
   Genes: XP_025337446.1 or XP_025338679.1

3. 1-Alkyl-2-acylglycerol + CDP-choline <=> 1-Radyl-2-acyl-sn-glycero-3-phosphocholine + CMP (R07389__cyto), EC 2.7.8.2
   C03201_1-Alkyl-2-acylglycerol + C00080_H+ + C00307_CDP-choline <-> C05212_1-Radyl-2-acyl-sn-glycero-3-phosphocholine + C00055_CMP  (cytoplasmic)
   Genes: XP_025336014.1

4. O-1-Alk-1-enyl-2-acyl-sn-glycero-3-phosphoethanolamine + CMP <=> 1-Alkenyl-2-acylglycerol + CDP-ethanolamine (R07384__cyto), EC 2.7.8.1
   C04756_O-1-Alk-1-enyl-2-acyl-sn-glycero-3-phosphoethanolamine + C00055_CMP <-> C03454_1-Alkenyl-2-acylglycerol + C00570_CDP-ethanolamine  (cytoplasmic)
   Genes: XP_025336014.1

5. CDP-ethanolamine + 1-Alkyl-2-acylglycerol <=> CMP + 1-Alkyl-2-acylglycerophosphoethanolamine (R06364__cyto), EC 2.7.8.1
   C03201_1-Alkyl-2-acylglycerol + C00570_CDP-ethanolamine <-> C04475_1-Alkyl-2-acylglycerophosphoethanolamine + C00055_CMP  (cytoplasmic)
   Genes: XP_025336014.1

6. CDP-choline + 1-Alkyl-2-acetyl-sn-glycerol <=> CMP + 2-Acetyl-1-alkyl-sn-glycero-3-phosphocholine (R04321__cyto), EC 2.7.8.2
   C00080_H+ + C03820_1-Alkyl-2-acetyl-sn-glycerol + C00307_CDP-choline <-> C04598_2-Acetyl-1-alkyl-sn-glycero-3-phosphocholine + C00055_CMP  (cytoplasmic)
   Genes: XP_025336014.1

7. Acyl-CoA + 1-Organyl-2-lyso-sn-glycero-3-phosphocholine <=> CoA + 1-Radyl-2-acyl-sn-glycero-3-phosphocholine (R03438__cyto), EC 2.3.1.63, 2.3.1.23
   C00040_Acyl-CoA + C04317_1-Organyl-2-lyso-sn-glycero-3-phosphocholine <-> C05212_1-Radyl-2-acyl-sn-glycero-3-phosphocholine + C00010_CoA  (cytoplasmic)
   Genes: XP_025335774.1 or XP_025336330.1 or XP_025337043.1 or XP_025337290.1 or XP_025337746.1 or XP_025338848.1 or XP_025338859.1

8. O-1-Alk-1-enyl-2-acyl-sn-glycero-3-phosphoethanolamine + H2O <=> 2-Acyl-1-(1-alkenyl)-sn-glycero-3-phosphate + Ethanolamine (R07385__cyto), EC 3.1.4.4
   C04756_O-1-Alk-1-enyl-2-acyl-sn-glycero-3-phosphoethanolamine + C00001 <-> C15647_2-Acyl-1-(1-alkenyl)-sn-glycero-3-phosphate + C00189_Ethanolamine  (cytoplasmic)
   Genes: XP_025338098.1

9. 2-Acyl-1-alkyl-sn-glycero-3-phosphate + H2O <=> 1-Alkyl-2-acylglycerol + Orthophosphate (R04162__cyto), EC 3.1.3.4
   C05977_2-Acyl-1-alkyl-sn-glycero-3-phosphate + C00001 <-> C03201_1-Alkyl-2-acylglycerol + C00009_Orthophosphate  (cytoplasmic)
   Genes: XP_025336073.1 or XP_025336643.1 or XP_025337091.1 or XP_025337151.1 or XP_025337223.1 or XP_025337899.1 or XP_025337921.1 or XP_025338194.1 or XP_025338874.1